Cardiolipin Biosynthesis CL(22:6(4Z,7Z,10Z,13Z,16Z,19Z)/20:4(5Z,8Z,11Z,14Z)/14:0/22:6(4Z,7Z,10Z,13Z,16Z,19Z)) (SMP0337112)

Organism: Mus musculus
Category: Metabolite Pathway / Metabolic

Description:
Cardiolipin (CL) is an important component of the inner mitochondrial membrane where it constitutes about 20% of the total lipid composition. It is essential for the optimal function of numerous enzymes that are involved in mitochondrial energy metabolism (Wikipedia). Cardiolipin biosynthesis occurs mainly in the mitochondria, but there also exists an alternative synthesis route for CDP-diacylglycerol that takes place in the endoplasmic reticulum. This second route may supplement this pathway. All membrane-localized enzymes are coloured dark green in the image. First, dihydroxyacetone phosphate (or glycerone phosphate) from glycolysis is used by the cytosolic enzyme glycerol-3-phosphate dehydrogenase [NAD(+)] to synthesize sn-glycerol 3-phosphate. Second, the mitochondrial outer membrane enzyme glycerol-3-phosphate acyltransferase esterifies an acyl-group to the sn-1 position of sn-glycerol 3-phosphate to form 1-acyl-sn-glycerol 3-phosphate (lysophosphatidic acid or LPA). Third, the enzyme 1-acyl-sn-glycerol-3-phosphate acyltransferase converts LPA into phosphatidic acid (PA or 1,2-diacyl-sn-glycerol 3-phosphate) by esterifying an acyl-group to the sn-2 position of the glycerol backbone. PA is then transferred to the inner mitochondrial membrane to continue cardiolipin synthesis. Fourth, magnesium-dependent phosphatidate cytidylyltransferase catalyzes the conversion of PA into CDP-diacylglycerol. Fifth, CDP-diacylglycerol--glycerol-3-phosphate 3-phosphatidyltransferase synthesizes phosphatidylglycerophosphate (PGP). Sixth, phosphatidylglycerophosphatase and protein-tyrosine phosphatase dephosphorylates PGP to form phosphatidylglycerol (PG). Last, cardiolipin synthase catalyzes the synthesis of cardiolipin by transferring a phosphatidyl group from a second CDP-diacylglycerol to PG. It requires a divalent metal cation cofactor.

References:
PMID 3027100, PMID 3755721, PMID 3015943, PMID 1721057, PMID 16682971, PMID 16141072